Glutathione metabolism in Escherichia coli DEC6B
Subsystem of AGORA2 Escherichia coli DEC6B, a genome-scale metabolic model of Escherichia coli DEC6B, version 2.01. It holds 11 reactions and 24 genes.

1. Alanyl Aminopeptidase (Cys-Gly) (AMPTASECG), EC 3.4.11.1, 3.4.11.2, 3.4.11.23, 3.4.13.-, 3.4.13.18
   L-cysteinylglycine + H2O -> L-cysteine + Glycine  (cytosol)
   Genes: (WP_001018194.1 or ECDEC6B_RS22360) or ECDEC6B_RS01250 or ECDEC6B_RS18570 or ECDEC6B_RS21790 or ECDEC6B_RS19210 or (ECDEC6B_RS09120 or WP_000133592.1) or (ECDEC6B_RS00310 or ECDEC6B_RS19210)
   Rhea 28786; KEGG R00899; MetaNetX MNXR95828

2. Gamma-Glutamylcysteine Synthetase (GLUCYS), EC 6.3.2.2
   ATP + L-cysteine + L-glutamate -> ADP + gamma-L-Glutamyl-L-cysteine + H+ + phosphate  (cytosol)
   Genes: WP_000611804.1 or WP_001130654.1 or ECDEC6B_RS08165
   Rhea 13288; KEGG R00894; MetaNetX MNXR100074

3. Glutathione Synthetase (GTHS), EC 6.3.2.3
   ATP + gamma-L-Glutamyl-L-cysteine + Glycine -> ADP + Reduced glutathione + H+ + phosphate  (cytosol)
   Genes: ECDEC6B_RS06940 or WP_000593273.1
   Rhea 13560; KEGG R00497; MetaNetX MNXR100450

4. Glutathione: 15-HPETE oxidoreductase (GOR)
   15(S)-HPETE(1-) + 2 Reduced glutathione <-> Oxidized glutathione + H2O + (15S)-15-Hydroxy-5,8,11-cis-13-trans-eicosatetraenoate  (cytosol)
   Genes: WP_001154168.1 or ECDEC6B_RS13710

5. glutathione disulfide reductase (GTHRD), EC 1.8.1.7
   2 Reduced glutathione + NADP+ <-> Oxidized glutathione + H+ + NADPH  (cytosol)
   Genes: WP_000160808.1 or ECDEC6B_RS04565
   MetaNetX MNXR2826

6. Glutathione Peroxidase (GTHP), EC 1.11.1.9
   2 Reduced glutathione + Hydrogen peroxide -> Oxidized glutathione + 2 H2O  (cytosol)
   Genes: (WP_001154168.1 or ECDEC6B_RS13710) or (WP_001154168.1 or ECDEC6B_RS13710)
   MetaNetX MNXR2828

7. 5-Oxoproline Amidohydrolase (ATP-Hydrolysing) (Ir) (OPAHir), EC 3.5.2.9
   5-oxoprolinate + ATP + 2 H2O -> ADP + L-glutamate + H+ + phosphate  (cytosol)
   Genes: WP_000105566.1 or ECDEC6B_RS06980
   MetaNetX MNXR33124

8. (5-Glutamyl)-peptide:amino-acid 5-glutamyltransferase (5GLUP5T1), EC 2.3.2.2
   L-3-Cyanoalanine + L-glutamate + H+ <-> gamma-Glutamyl-beta-cyanoalanine + H2O  (cytosol)
   Genes: WP_000595082.1 or ECDEC6B_RS11695 or ECDEC6B_RS04805
   MetaNetX MNXR74185

9. (5-Glutamyl)-peptide:amino-acid 5-glutamyltransferase (5GLUP5T2), EC 2.3.2.2
   L-3-Cyanoalanine + L-glutamate + 2 H+ -> gamma-Glutamyl-3-aminopropiononitrile + CO2 + H2O  (cytosol)
   Genes: ECDEC6B_RS04805 or ECDEC6B_RS11695 or WP_000595082.1
   MetaNetX MNXR79647

10. Gamma-glutamyltransferase (GGTA), EC 2.3.2.2
   L-cysteinylglycine + L-glutamate -> Reduced glutathione + H2O  (cytosol)
   Genes: ECDEC6B_RS11695 or ECDEC6B_RS04805 or WP_000595082.1
   MetaNetX MNXR31648

11. trypanothione:hydroperoxide oxidoreductase (TPTHOR)
   N1,N8-Bis(glutathionyl)spermidine + Hydroperoxide <-> H2O + ROH + Trypanothione disulfide  (cytosol)
   Genes: WP_001068682.1

Genes: WP_000595082.1, ECDEC6B_RS11695, ECDEC6B_RS04805, WP_001018194.1, ECDEC6B_RS22360, ECDEC6B_RS01250, ECDEC6B_RS18570, ECDEC6B_RS21790, ECDEC6B_RS19210, ECDEC6B_RS09120, WP_000133592.1, ECDEC6B_RS00310, WP_000611804.1, WP_001130654.1, ECDEC6B_RS08165, WP_001154168.1, ECDEC6B_RS13710, WP_000160808.1, ECDEC6B_RS04565, ECDEC6B_RS06940, WP_000593273.1, WP_000105566.1, ECDEC6B_RS06980, WP_001068682.1